# Phospholipid Biosynthesis CL(19:0cycw7/15:0cycw5/19:0cycw7/19:0cycw7) (SMP0121646, PW122954)

Organism: Pseudomonas aeruginosa
Category: Metabolite Pathway / Metabolic
Propagated by homology from SMP0001335

## Description
Phospholipids are membrane components in P. aeruginosa. All phospholipids contain sn-glycerol-3-phosphate esterified with fatty acids at the sn-1 and sn-2 positions. The reaction starts from a glycerone phosphate (dihydroxyacetone phosphate) produced in glycolysis. The glycerone phosphate is transformed into an sn-glycerol 3-phosphate (glycerol 3 phosphate) by NADPH-driven glycerol-3-phosphate dehydrogenase. sn-Glycerol 3-phosphate is transformed to a 1-acyl-sn-glycerol 3-phosphate (lysophosphatidic acid). This can be achieved by an sn-glycerol-3-phosphate acyltransferase that interacts either with a long-chain acyl-CoA or with an acyl-[acp]. The 1-acyl-sn-glycerol 3-phosphate is transformed into a 1,2-diacyl-sn-glycerol 3-phosphate (phosphatidic acid) through a 1-acylglycerol-3-phosphate O-acyltransferase. This compound is then converted into a CPD-diacylglycerol through a CTP phosphatidate cytididyltransferase. CPD-diacylglycerol can be transformed either into an L-1-phosphatidylserine or an L-1-phosphatidylglycerol-phosphate through a phosphatidylserine synthase or a phosphatidylglycerophosphate synthase, respectively. The L-1-phosphatidylserine transforms into L-1-phosphatidylethanolamine through a phosphatidylserine decarboxylase. On the other hand, L-1-phosphatidylglycerol-phosphate gets transformed into an L-1-phosphatidyl-glycerol through a phosphatidylglycerophosphatase. These 2 products combine to produce a cardiolipin and an ethanolamine. The L-1 phosphatidyl-glycerol can also interact with cardiolipin synthase resulting in a glycerol and a cardiolipin.

## Steps
1. Dihydroxyacetone phosphate + Hydrogen Ion + NADPH => NADP + Glycerol 3-phosphate; catalyst: glycerol-3-phosphate dehydrogenase (aerobic); EC 1.1.1.94
2. CDP-DG(19:0cycw7/19:0cycw7) + Glycerol 3-phosphate => Cytidine monophosphate + Hydrogen Ion + PGP(19:0cycw7/19:0cycw7); EC 2.7.8.5
3. Water + PGP(19:0cycw7/19:0cycw7) => PG(19:0cycw7/19:0cycw7) + Phosphate; catalyst: phosphatidylglycerophosphatase
4. PG(19:0cycw7/15:0cycw5) + PG(19:0cycw7/19:0cycw7) => Glycerol + CL(19:0cycw7/15:0cycw5/19:0cycw7/19:0cycw7); catalyst: cardiolipin synthase (clsA); EC 2.7.8.-
5. acyl-[acp] + Glycerol 3-phosphate => a holo-[acyl-carrier protein] + LPA(19:0cycw7/0:0); catalyst: Glycerol-3-phosphate acyltransferase (plsB); EC 2.3.1.15
6. LPA(19:0cycw7/0:0) + 9,10-Methylenetetradecanoyl-CoA => Coenzyme A + PA(19:0cycw7/15:0cycw5)
7. PA(19:0cycw7/15:0cycw5) + Cytidine triphosphate + Hydrogen Ion => CDP-DG(19:0cycw7/15:0cycw5) + Pyrophosphate
8. L-Serine + CDP-DG(19:0cycw7/15:0cycw5) => Cytidine monophosphate + Hydrogen Ion + PS(19:0cycw7/15:0cycw5)
9. Hydrogen Ion + PS(19:0cycw7/15:0cycw5) => Carbon dioxide + PE(19:0cycw7/15:0cycw5); catalyst: Phosphatidylserine decarboxylase proenzyme (psd)
10. PG(19:0cycw7/19:0cycw7) + PE(19:0cycw7/15:0cycw5) => Ethanolamine + CL(19:0cycw7/15:0cycw5/19:0cycw7/19:0cycw7)
11. LPA(19:0cycw7/0:0) + acyl-[acp] => PA(19:0cycw7/15:0cycw5) + a holo-[acyl-carrier protein]; EC 2.3.1.51
12. 11,12-Methyleneoctadecanoyl-CoA + Glycerol 3-phosphate => Coenzyme A + LPA(19:0cycw7/0:0); catalyst: Glycerol-3-phosphate acyltransferase (plsB)

## Linked pathways
Glycolysis and Pyruvate Dehydrogenase (SMP0000807) via Dihydroxyacetone phosphate

## Proteins
Cardiolipin synthase A (clsA, B7V5T6); acyl-[acp]; Phosphatidylserine decarboxylase proenzyme (psd, A6VD70); Glycerol-3-phosphate acyltransferase (plsB, B7V2U0)

## Metabolites
11,12-Methyleneoctadecanoyl-CoA; 9,10-Methylenetetradecanoyl-CoA; CDP-DG(19:0cycw7/15:0cycw5); CDP-DG(19:0cycw7/19:0cycw7); CL(19:0cycw7/15:0cycw5/19:0cycw7/19:0cycw7); Carbon dioxide; Coenzyme A; Cytidine monophosphate; Cytidine triphosphate; Dihydroxyacetone phosphate; Ethanolamine; Glycerol; Glycerol 3-phosphate; Hydrogen Ion; L-Serine; LPA(19:0cycw7/0:0); NADP; NADPH; PA(19:0cycw7/15:0cycw5); PE(19:0cycw7/15:0cycw5); PG(19:0cycw7/15:0cycw5); PG(19:0cycw7/19:0cycw7); PGP(19:0cycw7/19:0cycw7); PS(19:0cycw7/15:0cycw5); Phosphate; Pyrophosphate; Water; a holo-[acyl-carrier protein]

## References
PMID 17038190, PMID 28767643, PMID 8654980, PMID 10984043, PMID 19047519